AGORA2 Streptococcus mutans A19: Sulfur metabolism
Organism: Streptococcus mutans A19
7 reactions and 11 genes.

1. S-Alkyl-L-cysteine S-oxide alkyl-sulfenate-lyase
   S-Alkyl-L-cysteine S-oxide <-> 2-aminoacrylic acid + Alkyl sulfenate  (cytosol)
   Genes: WP_032499008.1 or SMU58_RS03055

2. thiol-containing-reductant:hydroperoxide oxidoreductase
   2 Aryl thiol + Hydroperoxide <-> H2O + alcohol + Oxidized thiol-containing reductant (R-S-S-R)  (cytosol)
   Genes: ahpC [WP_002263620.1]

3. 2-mercaptoethanesulfonate,acetoacetate:NADP+ oxidoreductase
   Acetoacetate + Coenzyme M + NADP+ <-> CO2 + NADPH + 2-(2-Oxopropylthio)ethanesulfonate  (cytosol)
   Genes: WP_002282841.1

4. S-Methyl-3-phospho-1-thio-D-glycerate phosphohydrolase
   H2O + S-Methyl-3-phospho-1-thio-D-glycerate <-> H+ + S-Methyl-1-thio-D-glycerate + phosphate  (cytosol)
   Genes: SMU58_RS09265 or I6L88_RS03245 [WP_002263190.1]

5. Thioredoxin reductase (EC 1.8.1.9)
   H+ + NADPH + Oxidized thioredoxin <-> NADP+ + Reduced thioredoxin  (cytosol)
   Genes: SMU58_RS01950 or SMU58_RS07410

6. Thiosulfate thiol sulfurtransferase
   2 Reduced glutathione + thiosulfate(2-) <-> Oxidized glutathione + Hydrogen sulfide + Sulfite  (cytosol)
   Genes: WP_002269033.1 or SMU58_RS07925 or I6L88_RS04155 [WP_002262287.1]

7. Hydrogen sulfide oxidation
   Hydrogen sulfide + 2 O2 -> 2 H+ + sulfate  (cytosol)

Genes: WP_032499008.1, SMU58_RS03055, ahpC, WP_002282841.1, SMU58_RS09265, I6L88_RS03245, SMU58_RS01950, SMU58_RS07410, WP_002269033.1, SMU58_RS07925, I6L88_RS04155